Citrate cycle (TCA cycle) in Pseudomonas putida (strain W619)
Subsystem of Path2Models BMID000000142034, a genome-scale metabolic model of Pseudomonas putida (strain W619). It holds 26 reactions and 47 genes.
The model assigns no subsystems; reactions are grouped by the KEGG pathway of their KEGG reaction, so a group may be only a fragment of its pathway. Arrows are two-way because the pipeline did not curate directions.

1. oxalosuccinate carboxy-lyase (2-oxoglutarate-forming) (MNXR5404_i), EC 1.1.1.41, 1.1.1.42, 4.1.1.-
   H(+) + oxalatosuccinate(3-) <=> CO(2) + 2-oxoglutarate  (intracellular)
   Genes: PputW619_3415 or PputW619_3416 or MetaCyc_GHHJ_3461_MONOMER or MetaCyc_GHHJ_3462_MONOMER

2. R00621 (MNXR59171_i), EC 1.2.4.2
   2 H(+) + 2-oxoglutarate + Thiamine diphosphate <=> CO(2) + 3-Carboxy-1-hydroxypropyl-ThPP  (intracellular)
   Genes: PputW619_3512 or PputW619_3510 or PputW619_3511 or PputW619_3745 or PputW619_5145

3. R03316 (MNXR59473_i), EC 1.2.4.2
   [Dihydrolipoyllysine-residue succinyltransferase] S-succinyldihydrolipoyllysine + Thiamine diphosphate <=> 3-Carboxy-1-hydroxypropyl-ThPP + Enzyme N6-(lipoyl)lysine  (intracellular)
   Genes: PputW619_3512 or PputW619_3510 or PputW619_3511 or PputW619_3745 or PputW619_5145

4. R03270 (MNXR59470_i), EC 1.2.4.1
   H(+) + [Dihydrolipoyllysine-residue acetyltransferase] S-acetyldihydrolipoyllysine + Thiamine diphosphate <=> 2-Hydroxyethyl-ThPP + Enzyme N6-(lipoyl)lysine  (intracellular)
   Genes: PputW619_4864 or PputW619_3510 or PputW619_3745 or PputW619_4865 or PputW619_5145

5. pyruvate:thiamin diphosphate acetaldehydetransferase (decarboxylating) (MNXR59103_i), EC 1.2.4.1, 2.2.1.6, 4.1.1.1
   H(+) + H(+) + pyruvate + Thiamine diphosphate <=> CO(2) + 2-Hydroxyethyl-ThPP  (intracellular)
   Genes: PputW619_4864 or PputW619_0754 or PputW619_0755 or PputW619_1035 or PputW619_1174 or PputW619_3510 or PputW619_3745 or PputW619_4865 or PputW619_5145 or MetaCyc_GHHJ_4947_MONOMER

6. ATP:oxaloacetate carboxy-lyase (transphosphorylating;phosphoenolpyruvate-forming) (MNXR4383_i), EC 4.1.1.49
   CO(2) + ADP + phosphoenolpyruvate <=> ATP + oxaloacetate  (intracellular)
   Genes: PputW619_4959 or PputW619_4112 or MetaCyc_GHHJ_5044_MONOMER

7. acetyl-CoA:oxaloacetate C-acetyltransferase (thioester-hydrolysing) (MNXR1298_i), EC 2.3.3.1, 2.3.3.3, 4.1.3.7
   H2O + acetyl-CoA(4-) + oxaloacetate <=> H(+) + CoA + citrate  (intracellular)
   Genes: PputW619_3517 or PputW619_3049 or MetaCyc_GHHJ_3568_MONOMER

8. citrate hydro-lyase (cis-aconitate-forming) (MNXR443_i), EC 4.2.1.3, 4.2.1.4
   H2O + cis-aconitate(3-) <=> citrate  (intracellular)
   Genes: PputW619_1631 or PputW619_1777 or PputW619_1780 or MetaCyc_GHHJ_1669_MONOMER or MetaCyc_GHHJ_1823_MONOMER or MetaCyc_GHHJ_1820_MONOMER

9. acetyl-CoA:oxaloacetate C-acetyltransferase [(pro-S)-carboxymethyl-forming, ADP-phosphorylating] (MNXR389_i), EC 2.3.3.8, 4.1.3.6
   CoA + citrate + ATP <=> acetyl-CoA(4-) + oxaloacetate + ADP + phosphate  (intracellular)
   Genes: PputW619_3517 or PputW619_3049

10. acetyl-CoA:enzyme N6-(dihydrolipoyl)lysine S-acetyltransferase (MNXR15075_i), EC 2.3.1.12
   dihydrolipoylprotein + acetyl-CoA(4-) <=> CoA + [Dihydrolipoyllysine-residue acetyltransferase] S-acetyldihydrolipoyllysine  (intracellular)
   Genes: PputW619_4865 or PputW619_3510 or PputW619_3745 or PputW619_4864 or PputW619_5145

11. pyruvate:ferredoxin 2-oxidoreductase (CoA-acetylating) (MNXR56605_i), EC 1.2.7.-, 1.2.7.1
   H(+) + CO(2) + reduced ferredoxin + acetyl-CoA(4-) <=> CoA + oxidized ferredoxin + pyruvate  (intracellular)
   Genes: PputW619_3510 or PputW619_3745 or PputW619_4864 or PputW619_4865 or PputW619_5145

12. 2-oxoglutarate:ferredoxin oxidoreductase (decarboxylating) (MNXR3972_i), EC 1.2.7.3
   2 H(+) + CO(2) + 2 reduced ferredoxin + succinyl-CoA(5-) <=> CoA + 2 oxidized ferredoxin + 2-oxoglutarate  (intracellular)
   Genes: PputW619_3510 or PputW619_3511 or PputW619_3512 or PputW619_3745 or PputW619_5145

13. Isocitrate:NAD+ oxidoreductase (decarboxylating) (MNXR31728_i), EC 1.1.1.286, 1.1.1.41
   NAD(+) + isocitrate(3-) <=> NADH(2-) + CO(2) + 2-oxoglutarate  (intracellular)
   Genes: PputW619_3415 or PputW619_3416

14. GTP:oxaloacetate carboxy-lyase (adding GTP;phosphoenolpyruvate-forming) (MNXR55831_i), EC 4.1.1.32
   H(+) + oxaloacetate + GTP <=> CO(2) + GDP(2-) + phosphoenolpyruvate  (intracellular)
   Genes: PputW619_4112 or PputW619_4959

15. ITP:oxaloacetate carboxy-lyase (adding ITP; phosphoenolpyruvate-forming) (MNXR57656_i), EC 4.1.1.32, 4.1.1.49
   H(+) + CO(2) + phosphoenolpyruvate + IDP <=> ITP(3-) + oxaloacetate  (intracellular)
   Genes: PputW619_4112 or PputW619_4959

16. Succinate:CoA ligase (IDP-forming) (MNXR59181_i), EC 6.2.1.4
   H(+) + phosphate + IDP + succinyl-CoA(5-) <=> CoA + succinate(2-) + ITP(3-)  (intracellular)
   Genes: PputW619_3508 or PputW619_3509

17. Succinate:CoA ligase (ADP-forming) (MNXR4958_i), EC 6.2.1.4, 6.2.1.5
   ADP + phosphate + succinyl-CoA(5-) <=> CoA + succinate(2-) + ATP  (intracellular)
   Genes: PputW619_3508 or PputW619_3509

18. Succinate:CoA ligase (GDP-forming) (MNXR55927_i), EC 6.2.1.4
   H(+) + CoA + succinate(2-) + GTP <=> GDP(2-) + phosphate + succinyl-CoA(5-)  (intracellular)
   Genes: PputW619_3508 or PputW619_3509

19. succinyl-CoA:enzyme N6-(dihydrolipoyl)lysine S-succinyltransferase (MNXR15076_i), EC 2.3.1.61
   dihydrolipoylprotein + succinyl-CoA(5-) <=> CoA + [Dihydrolipoyllysine-residue succinyltransferase] S-succinyldihydrolipoyllysine  (intracellular)
   Genes: PputW619_3511 or PputW619_3510 or PputW619_3512 or PputW619_3745 or PputW619_5145

20. Succinate:ubiquinone oxidoreductase (MNXR35686_i), EC 1.3.5.1
   succinate(2-) + Ubiquinone <=> Ubiquinol + fumarate(2-)  (intracellular)
   Genes: PputW619_3513 or PputW619_3514 or PputW619_3515 or PputW619_3516

21. (S)-malate hydro-lyase (fumarate-forming) (MNXR2338_i), EC 4.2.1.2
   H2O + fumarate(2-) <=> (S)-malate  (intracellular)
   Genes: PputW619_1000 or PputW619_1362 or PputW619_4271 or MetaCyc_GHHJ_1383_MONOMER or MetaCyc_GHHJ_4333_MONOMER or MetaCyc_GHHJ_2884_MONOMER

22. (S)-malate:NAD+ oxidoreductase (MNXR3464_i), EC 1.1.1.299, 1.1.1.37, 1.1.1.38
   H(+) + NADH(2-) + oxaloacetate <=> NAD(+) + (S)-malate  (intracellular)
   Genes: MetaCyc_GHHJ_4256_MONOMER

23. enzyme N6-(dihydrolipoyl)lysine:NAD+ oxidoreductase (MNXR60456_i), EC 1.8.1.4
   H(+) + NADH(2-) + Enzyme N6-(lipoyl)lysine <=> dihydrolipoylprotein + NAD(+)  (intracellular)
   Genes: PputW619_3510 or PputW619_3745 or PputW619_5145 or PputW619_3511 or PputW619_3512 or PputW619_3742 or PputW619_3743 or PputW619_3744 or PputW619_4864 or PputW619_4865

24. Pyruvate:carbon-dioxide ligase (ADP-forming) (MNXR4112_i), EC 6.4.1.1
   pyruvate + ATP + bicarbonate <=> H(+) + oxaloacetate + ADP + phosphate  (intracellular)
   Genes: PputW619_5124 or PputW619_5125 or MetaCyc_GHHJ_5220_MONOMER

25. Isocitrate:NADP+ oxidoreductase (MNXR35657_i), EC 1.1.1.42
   H(+) + oxalatosuccinate(3-) + NADPH <=> NADP(+) + isocitrate(3-)  (intracellular)
   Genes: PputW619_3415 or PputW619_3416

26. isocitrate hydro-lyase (cis-aconitate-forming) (MNXR30609_i), EC 4.2.1.3
   H2O + cis-aconitate(3-) <=> isocitrate(3-)  (intracellular)
   Genes: PputW619_1631 or PputW619_1777 or PputW619_1780